Path2Models BMID000000141742: Galactose metabolism
Organism: Escherichia coli O157:H7 (strain EC4115 / EHEC)
32 reactions and 44 genes.
The model assigns no subsystems; reactions are grouped by the KEGG pathway of their KEGG reaction, so a group may be only a fragment of its pathway. Arrows are two-way because the pipeline did not curate directions.

1. alpha-D-Glucose 1-phosphate 1,6-phosphomutase (MNXR34277_i), EC 5.4.2.10, 5.4.2.2, 5.4.2.5, 5.4.2.6, 5.4.2.8
   alpha-D-glucose 6-phosphate(2-) <=> alpha-D-glucose 1-phosphate(2-)  (intracellular)
   Genes: ECH74115_0783 or MetaCyc_GHOB_779_MONOMER

2. UTP:alpha-D-glucose-1-phosphate uridylyltransferase (MNXR37123_i), EC 2.7.7.9
   H(+) + diphosphate(3-) + UDP-D-glucose(2-) <=> H(+) + UTP (3-) + alpha-D-glucose 1-phosphate(2-)  (intracellular)
   Genes: ECH74115_1721 or ECH74115_2975 or MetaCyc_GHOB_2968_MONOMER or MetaCyc_GHOB_1717_MONOMER

3. UDP-glucose:alpha-D-galactose-1-phosphate uridylyltransferase (MNXR56013_i), EC 2.7.7.12
   alpha-D-galactose 1-phosphate(2-) + UDP-D-glucose(2-) <=> alpha-D-glucose 1-phosphate(2-) + UDP-alpha-D-galactose  (intracellular)
   Genes: ECH74115_0861 or MetaCyc_GHOB_857_MONOMER

4. UDP-glucose 4-epimerase (MNXR55998_i), EC 5.1.3.2
   UDP-D-glucose(2-) <=> UDP-alpha-D-galactose  (intracellular)
   Genes: ECH74115_0862 or MetaCyc_GHOB_858_MONOMER

5. UTP:alpha-D-galactose-1-phosphate uridylyltransferase (MNXR55540_i), EC 2.7.7.10
   H(+) + diphosphate(3-) + UDP-alpha-D-galactose <=> H(+) + UTP (3-) + alpha-D-galactose 1-phosphate(2-)  (intracellular)
   Genes: ECH74115_0861 or MetaCyc_GHOB_857_MONOMER

6. ATP:D-galactose 1-phosphotransferase (MNXR32659_i), EC 2.7.1.6
   H(+) + alpha-D-galactose 1-phosphate(2-) + ADP <=> ATP + D-galactopyranose  (intracellular)
   Genes: ECH74115_0860

7. R03634 (MNXR35877_i), EC 3.2.1.22
   raffinose + D-galactopyranose <=> stachyose + H2O  (intracellular)
   Genes: ECH74115_5633

8. Stachyose fructohydrolase (MNXR59507_i), EC 3.2.1.26
   stachyose + H2O <=> beta-D-fructofuranose + manninotriose  (intracellular)
   Genes: ECH74115_3594

9. R05549 (MNXR59878_i), EC 3.2.1.22
   melibiose + D-galactopyranose <=> manninotriose + H2O  (intracellular)
   Genes: ECH74115_5633

10. sucrose glucohydrolase (MNXR55928_i), EC 3.2.1.10, 3.2.1.20, 3.2.1.26, 3.2.1.48
   sucrose + H2O <=> beta-D-fructofuranose + D-glucopyranose  (intracellular)
   Genes: ECH74115_0480 or ECH74115_5324

11. Raffinose fructohydrolase (MNXR55876_i), EC 3.2.1.26
   H2O + raffinose <=> melibiose + beta-D-fructofuranose  (intracellular)
   Genes: ECH74115_3594

12. melibiose galactohydrolase (MNXR31035_i), EC 3.2.1.20, 3.2.1.22
   melibiose + H2O <=> D-glucopyranose + D-galactopyranose  (intracellular)
   Genes: ECH74115_5633

13. Raffinose galactohydrolase (MNXR32322_i), EC 3.2.1.22
   H2O + raffinose <=> sucrose + D-galactopyranose  (intracellular)
   Genes: ECH74115_5633

14. Galactosylglycerol galactohydrolase (MNXR31560_i), EC 3.2.1.22
   H2O + 3-beta-D-galactosyl-sn-glycerol <=> alditol + D-galactopyranose  (intracellular)
   Genes: ECH74115_5633

15. Epimelibiose galactohydrolase (MNXR31168_i), EC 3.2.1.22
   H2O + Epimelibiose <=> D-mannopyranose + D-galactopyranose  (intracellular)
   Genes: ECH74115_5633

16. Melibiitol galactohydrolase (MNXR55703_i), EC 3.2.1.22
   H2O + 1-O-β-D-glucopyranosyl-D-mannitol <=> D-glucitol + D-galactopyranose  (intracellular)
   Genes: ECH74115_5633

17. 3-O-alpha-D-Galactosyl-1D-myo-inositol galactohydrolase (MNXR31508_i), EC 3.2.1.22
   H2O + alpha-D-galactosyl-(1->3)-1D-myo-inositol <=> myo-inositol + D-galactopyranose  (intracellular)
   Genes: ECH74115_5633

18. Lactose galactohydrolase (MNXR35625_i), EC 3.2.1.108, 3.2.1.23
   H2O + lactose <=> D-galactopyranose + alpha-D-glucose  (intracellular)
   Genes: ECH74115_0417 or ECH74115_4390 or ECH74115_4391

19. ATP:alpha-D-glucose 6-phosphotransferase (MNXR14890_i), EC 2.7.1.1, 2.7.1.2
   H(+) + alpha-D-glucose 6-phosphate(2-) + ADP <=> ATP + alpha-D-glucose  (intracellular)
   Genes: ECH74115_3620

20. alpha-D-Glucose 6-phosphate phosphohydrolase (MNXR14892_i), EC 3.1.3.9
   H2O + alpha-D-glucose 6-phosphate(2-) <=> phosphate + alpha-D-glucose  (intracellular)
   Genes: ECH74115_3620

21. Galactan galactohydrolase (MNXR59222_i), EC 3.2.1.23
   H2O + galactan <=> galactan + D-galactopyranose  (intracellular)
   Genes: ECH74115_0417

22. UTP:D-Tagatose 6-phosphate 1-phosphotransferase (MNXR59464_i), EC 2.7.1.11
   2 H(+) + D-tagatose 1,6-bisphosphate + UDP <=> UTP (3-) + D-tagatofuranose 6-phosphate(2-)  (intracellular)
   Genes: ECH74115_2441 or ECH74115_5370

23. Galactitol-1-phosphate:NAD oxidoreductase (MNXR2713_i), EC 1.1.1.-, 1.1.1.251
   H(+) + NADH(2-) + D-tagatofuranose 6-phosphate(2-) <=> galactitol 1-phosphate + NAD(+)  (intracellular)
   Genes: ECH74115_3070

24. Protein-N(pai)-phosphohistidine:sugar N(pai)-phosphotransferase (MNXR16200_i), EC 2.7.1.69
   2 H(+) + galactitol 1-phosphate + Protein histidine <=> galactitol + Protein N(pi)-phospho-L-histidine  (intracellular)
   Genes: ECH74115_3071 or ECH74115_3072 or ECH74115_3073 or ECH74115_4823 or ECH74115_4824 or ECH74115_4825

25. Protein-N(pai)-phosphohistidine:N-Acetyl-D-galactosamine N(pai)-phosphotransferase (MNXR60756_i), EC 2.7.1.69
   2 H(+) + Protein histidine + N-acetyl-D-galactosamine 6-phosphate <=> N-acetyl-D-galactosamine + Protein N(pi)-phospho-L-histidine  (intracellular)
   Genes: ECH74115_4447 or ECH74115_4448 or ECH74115_4449 or ECH74115_4450

26. Protein-N(pai)-phosphohistidine:D-Galactosamine N(pai)-phosphotransferase (MNXR60757_i), EC 2.7.1.69
   2 H(+) + D-galactosamine 6-phosphate + Protein histidine <=> Protein N(pi)-phospho-L-histidine + D-Chondrosamine  (intracellular)
   Genes: ECH74115_4450 or ECH74115_4455 or ECH74115_4457

27. ATP:D-tagatose-6-phosphate 1-phosphotransferase (MNXR4173_i), EC 2.7.1.11, 2.7.1.144, 2.7.1.145, 2.7.1.56
   H(+) + D-tagatose 1,6-bisphosphate + ADP <=> ATP + D-tagatofuranose 6-phosphate(2-)  (intracellular)
   Genes: ECH74115_2441 or ECH74115_5370 or MetaCyc_GHOB_3067_MONOMER

28. CTP:D-Tagatose 6-phosphate 1-phosphotransferase (MNXR59463_i), EC 2.7.1.11
   2 H(+) + D-tagatose 1,6-bisphosphate + CDP <=> CTP(3-) + D-tagatofuranose 6-phosphate(2-)  (intracellular)
   Genes: ECH74115_2441 or ECH74115_5370

29. ITP:D-Tagatose 6-phosphate 1-phosphotransferase (MNXR59465_i), EC 2.7.1.11
   2 H(+) + D-tagatose 1,6-bisphosphate + IDP <=> ITP(3-) + D-tagatofuranose 6-phosphate(2-)  (intracellular)
   Genes: ECH74115_2441 or ECH74115_5370

30. UDP-D-galactopyranose furanomutase (MNXR55999_i), EC 5.4.99.9
   UDP-alpha-D-galactose <=> UDP-alpha-D-galactofuranose  (intracellular)

31. D-tagatose 1,6-bisphosphate D-glyceraldehyde-3-phosphate-lyase (glycerone-phosphate-forming) (MNXR5031_i), EC 4.1.2.40
   D-tagatose 1,6-bisphosphate <=> D-glyceraldehyde 3-phosphate + glycerone phosphate  (intracellular)
   Genes: ECH74115_3074 or ECH74115_3075 or ECH74115_4446 or ECH74115_4454 or MetaCyc_GHOB_3068_MONOMER or MetaCyc_GHOB_4439_MONOMER

32. N-acetyl-D-galactosamine 6-phosphate amidohydrolase (MNXR59797_i), EC 3.5.1.25
   H2O + N-acetyl-D-galactosamine 6-phosphate <=> acetate + D-galactosamine 6-phosphate  (intracellular)
   Genes: ECH74115_4451 or MetaCyc_GHOB_764_MONOMER or MetaCyc_GHOB_4436_MONOMER

Genes: ECH74115_0783, MetaCyc_GHOB_779_MONOMER, ECH74115_3620, ECH74115_1721, ECH74115_2975, MetaCyc_GHOB_2968_MONOMER, MetaCyc_GHOB_1717_MONOMER, ECH74115_3070, ECH74115_3071, ECH74115_3072, ECH74115_3073, ECH74115_4823, ECH74115_4824, ECH74115_4825, ECH74115_5633, ECH74115_2441, ECH74115_5370, MetaCyc_GHOB_3067_MONOMER, ECH74115_3074, ECH74115_3075, ECH74115_4446, ECH74115_4454, MetaCyc_GHOB_3068_MONOMER, MetaCyc_GHOB_4439_MONOMER, ECH74115_3594, ECH74115_0480, ECH74115_5324, ECH74115_0417, ECH74115_4390, ECH74115_4391, ECH74115_0862, MetaCyc_GHOB_858_MONOMER, ECH74115_0861, MetaCyc_GHOB_857_MONOMER, ECH74115_0860, ECH74115_4447, ECH74115_4448, ECH74115_4449, ECH74115_4450, ECH74115_4451, MetaCyc_GHOB_764_MONOMER, MetaCyc_GHOB_4436_MONOMER, ECH74115_4455, ECH74115_4457